Microbial metabolism in diverse environments - Chlamydia trachomatis G/SotonG1
KEGG pathway ctrg01120
Organism: Chlamydia trachomatis G/SotonG1 (Prokaryotes > Bacteria > Chlamydiota > Chlamydia)
Genes are placed on KEGG's reference pathway by orthology. The organism may not use every step.
Class: Pathway map

Pentose phosphate pathway, oxidative phase, glucose-6P => ribulose-5P (module M00006, complete in this genome):
(1) beta-D-Glucose 6-phosphate <=> D-Glucono-1,5-lactone 6-phosphate. beta-D-Glucose 6-phosphate + NADP+ <=> D-Glucono-1,5-lactone 6-phosphate + NADPH + H+ (R02736, EC 1.1.1.363, 1.1.1.49). Catalysed by glucose-6-phosphate 1-dehydrogenase: SOTONG1_00190. Alternatively: beta-D-Glucose 6-phosphate + NAD+ <=> D-Glucono-1,5-lactone 6-phosphate + NADH + H+ (R10907, EC 1.1.1.363). Catalysed by glucose-6-phosphate 1-dehydrogenase: SOTONG1_00190.
(2) D-Glucono-1,5-lactone 6-phosphate <=> 6-Phospho-D-gluconate. D-Glucono-1,5-lactone 6-phosphate + H2O <=> 6-Phospho-D-gluconate (R02035, EC 3.1.1.31). Catalysed by 6-phosphogluconolactonase: SOTONG1_00191.
(3) 6-Phospho-D-gluconate <=> D-Ribulose 5-phosphate. 6-Phospho-D-gluconate + NADP+ <=> D-Ribulose 5-phosphate + CO2 + NADPH + H+ (R01528, EC 1.1.1.44). Catalysed by 6-phosphogluconate dehydrogenase: SOTONG1_00066. Alternatively: 6-Phospho-D-gluconate + NAD+ <=> D-Ribulose 5-phosphate + CO2 + NADH + H+ (R10221, EC 1.1.1.343). Catalysed by 6-phosphogluconate dehydrogenase: SOTONG1_00066.

Pentose phosphate pathway, non-oxidative phase, fructose-6P => ribose-5P (module M00007, complete in this genome):
(1) D-Fructose 6-phosphate + D-Glyceraldehyde 3-phosphate <=> D-Erythrose 4-phosphate + D-Xylulose 5-phosphate (R01067, EC 2.2.1.1). Catalysed by transketolase: SOTONG1_00803.
(2) D-Erythrose 4-phosphate + D-Fructose 6-phosphate <=> Sedoheptulose 7-phosphate + D-Glyceraldehyde 3-phosphate. Reaction R08575. No gene is listed for this step.
(3) Sedoheptulose 7-phosphate + D-Glyceraldehyde 3-phosphate <=> D-Ribose 5-phosphate + D-Xylulose 5-phosphate (R01641, EC 2.2.1.1). Catalysed by transketolase: SOTONG1_00803.
(4) D-Xylulose 5-phosphate <=> D-Ribulose 5-phosphate. D-Ribulose 5-phosphate <=> D-Xylulose 5-phosphate (R01529, EC 5.1.3.1). Catalysed by ribulose-phosphate 3-epimerase: SOTONG1_00122.
(5) D-Ribulose 5-phosphate <=> D-Ribose 5-phosphate. Reaction R01056. No gene is listed for this step.

Pentose phosphate pathway (Pentose phosphate cycle) (module M00004, partly present):
(1) beta-D-Glucose 6-phosphate <=> D-Glucono-1,5-lactone 6-phosphate. Reaction R02736 (SOTONG1_00190), as in step 1 of module M00006. Alternatively: Reaction R10907 (SOTONG1_00190), as in step 1 of module M00006.
(2) D-Glucono-1,5-lactone 6-phosphate <=> 6-Phospho-D-gluconate. Reaction R02035 (SOTONG1_00191), as in step 2 of module M00006.
(3) 6-Phospho-D-gluconate <=> D-Ribulose 5-phosphate. Reaction R01528 (SOTONG1_00066), as in step 3 of module M00006. Alternatively: Reaction R10221 (SOTONG1_00066), as in step 3 of module M00006.
(4) D-Ribulose 5-phosphate <=> D-Xylulose 5-phosphate. Reaction R01529 (SOTONG1_00122), as in step 4 of module M00007.
(5) From the product of step 3: D-Ribulose 5-phosphate <=> D-Ribose 5-phosphate. Reaction R01056. No gene is listed for this step.
(6) D-Ribose 5-phosphate + D-Xylulose 5-phosphate <=> Sedoheptulose 7-phosphate + D-Glyceraldehyde 3-phosphate. Reaction R01641 (SOTONG1_00803), as in step 3 of module M00007.
(7) Sedoheptulose 7-phosphate + D-Glyceraldehyde 3-phosphate <=> D-Erythrose 4-phosphate + D-Fructose 6-phosphate. Reaction R08575. No gene is listed for this step.
(8) D-Erythrose 4-phosphate + D-Xylulose 5-phosphate <=> D-Fructose 6-phosphate + D-Glyceraldehyde 3-phosphate. Reaction R01067 (SOTONG1_00803), as in step 1 of module M00007.
(9) D-Fructose 6-phosphate <=> alpha-D-Glucose 6-phosphate. alpha-D-Glucose 6-phosphate <=> D-Fructose 6-phosphate (R13199, EC 5.3.1.9). Catalysed by glucose-6-phosphate isomerase: SOTONG1_00397.
(10) alpha-D-Glucose 6-phosphate <=> beta-D-Glucose 6-phosphate (R02739, EC 5.3.1.9). Catalysed by glucose-6-phosphate isomerase: SOTONG1_00397.

Further reactions:
  Acetyl-CoA <=> Malonyl-CoA. ATP + Acetyl-CoA + HCO3- <=> ADP + Orthophosphate + Malonyl-CoA (R00742, EC 6.4.1.2). Catalysed by acetyl-CoA carboxylase, biotin carboxylase subunit: SOTONG1_00125; acetyl-CoA carboxylase carboxyl transferase subunit alpha: SOTONG1_00274; acetyl-CoA carboxylase carboxyl transferase subunit beta: SOTONG1_00302; acetyl-CoA carboxylase biotin carboxyl carrier protein: SOTONG1_00124.
  Succinate <=> Fumarate. Quinone + Succinate <=> Hydroquinone + Fumarate (R02164, EC 1.3.5.1). Catalysed by succinate dehydrogenase flavoprotein subunit: SOTONG1_00626; succinate dehydrogenase iron-sulfur subunit: SOTONG1_00625; succinate dehydrogenase cytochrome b subunit: SOTONG1_00627.
  Fumarate <=> (S)-Malate. (S)-Malate <=> Fumarate + H2O (R01082, EC 4.2.1.2). Catalysed by fumarate hydratase, class II: SOTONG1_00914.
  Oxaloacetate <=> (S)-Malate. (S)-Malate + NAD+ <=> Oxaloacetate + NADH + H+ (R00342, EC 1.1.1.37). Catalysed by malate dehydrogenase: SOTONG1_00395.
  Succinate <=> Succinyl-CoA. ATP + Succinate + CoA <=> ADP + Orthophosphate + Succinyl-CoA (R00405, EC 6.2.1.5). Catalysed by succinyl-CoA synthetase alpha subunit: SOTONG1_00879; succinyl-CoA synthetase beta subunit: SOTONG1_00878.
  3-Phospho-D-glycerate <=> 3-Phospho-D-glyceroyl phosphate. ATP + 3-Phospho-D-glycerate <=> ADP + 3-Phospho-D-glyceroyl phosphate (R01512, EC 2.7.2.3). Catalysed by phosphoglycerate kinase: SOTONG1_00738.
  D-Glyceraldehyde 3-phosphate <=> Glycerone phosphate (R01015, EC 5.3.1.1). Catalysed by triosephosphate isomerase (TIM): SOTONG1_00343.
  D-Glyceraldehyde 3-phosphate + Glycerone phosphate <=> D-Fructose 1,6-bisphosphate. D-Fructose 1,6-bisphosphate <=> Glycerone phosphate + D-Glyceraldehyde 3-phosphate (R01068, EC 4.1.2.13). Catalysed by fructose-bisphosphate aldolase, class I: SOTONG1_00222.
  D-Erythrose 4-phosphate + Glycerone phosphate <=> Sedoheptulose 1,7-bisphosphate. Sedoheptulose 1,7-bisphosphate <=> Glycerone phosphate + D-Erythrose 4-phosphate (R01829, EC 4.1.2.13). Catalysed by fructose-bisphosphate aldolase, class I: SOTONG1_00222.
  Glycine <=> L-Serine. 5,10-Methylenetetrahydrofolate + Glycine + H2O <=> Tetrahydrofolate + L-Serine (R00945, EC 2.1.2.1). Catalysed by glycine hydroxymethyltransferase: SOTONG1_00457.
  2-Phospho-D-glycerate <=> Phosphoenolpyruvate. 2-Phospho-D-glycerate <=> Phosphoenolpyruvate + H2O (R00658, EC 4.2.1.11). Catalysed by enolase 1/2/3: SOTONG1_00621.
  10-Formyltetrahydrofolate <=> 5,10-Methenyltetrahydrofolate. 5,10-Methenyltetrahydrofolate + H2O <=> 10-Formyltetrahydrofolate + H+ (R01655, EC 3.5.4.9). Catalysed by methylenetetrahydrofolate dehydrogenase (NADP+) / methenyltetrahydrofolate cyclohydrolase: SOTONG1_00081.
  5,10-Methenyltetrahydrofolate <=> 5,10-Methylenetetrahydrofolate. 5,10-Methylenetetrahydrofolate + NADP+ <=> 5,10-Methenyltetrahydrofolate + NADPH (R01220, EC 1.5.1.5). Catalysed by methylenetetrahydrofolate dehydrogenase (NADP+) / methenyltetrahydrofolate cyclohydrolase: SOTONG1_00081.
  (2R)-3-Sulfolactate <=> 3-Sulfopyruvate. (2R)-3-Sulfolactate + NAD+ <=> 3-Sulfopyruvate + NADH + H+ (R07136, EC 1.1.1.37). Catalysed by malate dehydrogenase: SOTONG1_00395.
  L-Aspartate <=> 4-Phospho-L-aspartate. ATP + L-Aspartate <=> ADP + 4-Phospho-L-aspartate (R00480, EC 2.7.2.4). Catalysed by aspartate kinase: SOTONG1_00381.
  4-Phospho-L-aspartate <=> L-Aspartate 4-semialdehyde. L-Aspartate 4-semialdehyde + Orthophosphate + NADP+ <=> 4-Phospho-L-aspartate + NADPH + H+ (R02291, EC 1.2.1.11). Catalysed by aspartate-semialdehyde dehydrogenase: SOTONG1_00382.
  D-Fructose 6-phosphate <=> D-Fructose 1,6-bisphosphate. ATP + D-Fructose 6-phosphate <=> ADP + D-Fructose 1,6-bisphosphate (R00756, EC 2.7.1.11). Catalysed by 6-phosphofructokinase 1: SOTONG1_00210.
  Sulfite <=> Hydrogen sulfide. Hydrogen sulfide + 3 NADP+ + 3 H2O <=> Sulfite + 3 NADPH + 3 H+ (R00858, EC 1.8.1.2). Catalysed by sulfite reductase (NADPH) flavoprotein alpha-component: SOTONG1_00460.
  Pyruvate <=> Phosphoenolpyruvate. ATP + Pyruvate <=> ADP + Phosphoenolpyruvate (R00200, EC 2.7.1.40). Catalysed by pyruvate kinase: SOTONG1_00348.
  Pyruvate <=> Acetyl-CoA. Pyruvate + CoA + NAD+ <=> Acetyl-CoA + CO2 + NADH + H+ (R00209, EC 1.2.1.104). Catalysed by pyruvate dehydrogenase E1 component subunit alpha: SOTONG1_00254; pyruvate dehydrogenase E1 component subunit beta: SOTONG1_00255; dihydrolipoyl dehydrogenase: SOTONG1_00591; pyruvate dehydrogenase E2 component (dihydrolipoyllysine-residue acetyltransferase): SOTONG1_00256.
  Oxaloacetate <=> Phosphoenolpyruvate. GTP + Oxaloacetate <=> GDP + Phosphoenolpyruvate + CO2 (R00431, EC 4.1.1.32). Catalysed by phosphoenolpyruvate carboxykinase (GTP): SOTONG1_00756.
  Oxaloacetate <=> Phosphoenolpyruvate. ITP + Oxaloacetate <=> IDP + Phosphoenolpyruvate + CO2 (R00726, EC 4.1.1.32). Catalysed by phosphoenolpyruvate carboxykinase (GTP): SOTONG1_00756.
  2-Oxoglutarate <=> Succinyl-CoA. 2-Oxoglutarate + CoA + NAD+ <=> Succinyl-CoA + CO2 + NADH + H+ (R08549, EC 1.2.1.105). Catalysed by 2-oxoglutarate dehydrogenase E1 component: SOTONG1_00056; dihydrolipoyl dehydrogenase: SOTONG1_00591; 2-oxoglutarate dehydrogenase E2 component (dihydrolipoamide succinyltransferase): SOTONG1_00057, SOTONG1_00420.
  L-Glutamate <=> L-Glutamyl-tRNA(Glu). tRNA(Glu) + L-Glutamate + ATP <=> L-Glutamyl-tRNA(Glu) + Diphosphate + AMP (R05578, EC 6.1.1.17). Catalysed by glutamyl-tRNA synthetase: SOTONG1_00471.
  L-Glutamyl-tRNA(Glu) <=> (S)-4-Amino-5-oxopentanoate. L-Glutamyl-tRNA(Glu) + NADPH + H+ <=> (S)-4-Amino-5-oxopentanoate + tRNA(Glu) + NADP+ (R04109, EC 1.2.1.70). Catalysed by glutamyl-tRNA reductase: SOTONG1_00702.
  (S)-4-Amino-5-oxopentanoate <=> 5-Aminolevulinate. 5-Aminolevulinate <=> (S)-4-Amino-5-oxopentanoate (R02272, EC 5.4.3.8). Catalysed by glutamate-1-semialdehyde 2,1-aminomutase: SOTONG1_00217.
  5-Aminolevulinate <=> Porphobilinogen. 2 5-Aminolevulinate <=> Porphobilinogen + 2 H2O (R00036, EC 4.2.1.24). Catalysed by porphobilinogen synthase: SOTONG1_00670.
  Porphobilinogen <=> Hydroxymethylbilane. 4 Porphobilinogen + H2O <=> Hydroxymethylbilane + 4 Ammonia (R00084, EC 2.5.1.61). Catalysed by hydroxymethylbilane synthase: SOTONG1_00308.
  Hydroxymethylbilane <=> Uroporphyrinogen III. Hydroxymethylbilane <=> Uroporphyrinogen III + H2O (R03165, EC 4.2.1.75). Catalysed by uroporphyrinogen-III synthase: SOTONG1_00458.
  D-Fructose 6-phosphate <=> D-Fructose 1,6-bisphosphate. Diphosphate + D-Fructose 6-phosphate <=> Orthophosphate + D-Fructose 1,6-bisphosphate (R00764, EC 2.7.1.90). Catalysed by diphosphate-dependent phosphofructokinase: SOTONG1_00212.
  L-Serine <=> 5,10-Methylenetetrahydromethanopterin. L-Serine + 5,6,7,8-Tetrahydromethanopterin <=> 5,10-Methylenetetrahydromethanopterin + Glycine + H2O (R09099, EC 2.1.2.1). Catalysed by glycine hydroxymethyltransferase: SOTONG1_00457.
  2-Phospho-D-glycerate <=> 3-Phospho-D-glycerate (R01518, EC 5.4.2.11). Catalysed by 2,3-bisphosphoglycerate-dependent phosphoglycerate mutase: SOTONG1_00768.
  alpha-D-Glucose 6-phosphate <=> beta-D-Fructose 6-phosphate (R02740, EC 5.3.1.9). Catalysed by glucose-6-phosphate isomerase: SOTONG1_00397.
  4-Hydroxybenzoate <=> Phenol. 4-Hydroxybenzoate <=> Phenol + CO2 (R01238, EC 4.1.1.61). Catalysed by flavin prenyltransferase: SOTONG1_00227; 4-hydroxybenzoate decarboxylase subunit C: SOTONG1_00086.
  L-Aspartate 4-semialdehyde <=> (2S,4S)-4-Hydroxy-2,3,4,5-tetrahydrodipicolinate. L-Aspartate 4-semialdehyde + Pyruvate <=> (2S,4S)-4-Hydroxy-2,3,4,5-tetrahydrodipicolinate + H2O (R10147, EC 4.3.3.7). Catalysed by 4-hydroxy-tetrahydrodipicolinate synthase: SOTONG1_00380.
  3'-Phosphoadenylyl sulfate <=> Adenylyl sulfate. 3'-Phosphoadenylyl sulfate + H2O <=> Adenylyl sulfate + Orthophosphate (R00508, EC 3.1.3.7). Catalysed by 3'(2'), 5'-bisphosphate nucleotidase: SOTONG1_00828.
  D-Fructose 1-phosphate <=> Glycerone phosphate. D-Fructose 1-phosphate <=> Glycerone phosphate + D-Glyceraldehyde (R02568, EC 4.1.2.13). Catalysed by fructose-bisphosphate aldolase, class I: SOTONG1_00222.
  LL-2,6-Diaminoheptanedioate <=> meso-2,6-Diaminoheptanedioate (R02735, EC 5.1.1.7). Catalysed by diaminopimelate epimerase: SOTONG1_00455.
  2,3,4,5-Tetrahydrodipicolinate <=> (2S,4S)-4-Hydroxy-2,3,4,5-tetrahydrodipicolinate. 2,3,4,5-Tetrahydrodipicolinate + NAD+ + H2O <=> (2S,4S)-4-Hydroxy-2,3,4,5-tetrahydrodipicolinate + NADH + H+ (R04198, EC 1.17.1.8). Catalysed by 4-hydroxy-tetrahydrodipicolinate reductase: SOTONG1_00383.
  2,3,4,5-Tetrahydrodipicolinate <=> (2S,4S)-4-Hydroxy-2,3,4,5-tetrahydrodipicolinate. 2,3,4,5-Tetrahydrodipicolinate + NADP+ + H2O <=> (2S,4S)-4-Hydroxy-2,3,4,5-tetrahydrodipicolinate + NADPH + H+ (R04199, EC 1.17.1.8). Catalysed by 4-hydroxy-tetrahydrodipicolinate reductase: SOTONG1_00383.

Modules complete in this genome:
  Pentose phosphate pathway, oxidative phase, glucose-6P => ribulose-5P (M00006)
  Pentose phosphate pathway, non-oxidative phase, fructose-6P => ribose-5P (M00007)
